Pathway: Metabolic pathways - Paenibacillus baekrokdamisoli (part 7 of 7)
KEGG pathway pbk01100
Organism: Paenibacillus baekrokdamisoli (Prokaryotes > Bacteria > Bacilli > Paenibacillus)
Projected from a reference pathway through KEGG orthologs, so not all of it need apply to this organism.

[Further reactions]
- CDP-diacylglycerol <=> Phosphatidylglycerophosphate. CDP-diacylglycerol + sn-Glycerol 3-phosphate <=> CMP + Phosphatidylglycerophosphate (R01801, EC 2.7.8.5). Catalysed by CDP-diacylglycerol---glycerol-3-phosphate 3-phosphatidyltransferase: pgsA_1 (Back11_21450).
- CDP-diacylglycerol + Phosphatidylglycerol <=> Cardiolipin. Phosphatidylglycerol + CDP-diacylglycerol <=> Cardiolipin + CMP (R02030, EC 2.7.8.41). Catalysed by cardiolipin synthase (CMP-forming): pgsA_2 (Back11_52270).
- Cardiolipin <=> Phosphatidylglycerol. 2 Phosphatidylglycerol <=> Cardiolipin + Glycerol (R07390, EC 2.7.8.-). Catalysed by cardiolipin synthase A/B: cls (Back11_31610), clsA (Back11_42780).
- D-Glucose 6-phosphate <=> D-Glucose. ATP + D-Glucose <=> ADP + D-Glucose 6-phosphate (R00299, EC 2.7.1.2). Catalysed by glucokinase: Back11_01910, Back11_34680, glcK.
- D-Glucose 6-phosphate <=> D-Fructose 6-phosphate (R00771, EC 5.3.1.9). Catalysed by glucose-6-phosphate isomerase: pgi.
- Lactosylceramide <=> Glucosylceramide. Lactosylceramide + H2O <=> Glucosylceramide + D-Galactose (R03355, EC 3.2.1.23). Catalysed by beta-galactosidase: lacZ, Back11_54510, Back11_57910.
- Lactosylceramide sulfate <=> Gangliotriaosylceramide-II3 sulfate. Gangliotriaosylceramide-II3 sulfate + H2O <=> Lactosylceramide sulfate + N-Acetyl-D-galactosamine (R12963, EC 3.2.1.52). Catalysed by hexosaminidase: Back11_30530, Back11_62980.
- Cys-Gly <=> Glycine + L-Cysteine. Cys-Gly + H2O <=> L-Cysteine + Glycine (R00899, EC 3.4.11.1, 3.4.13.-). Catalysed by leucyl aminopeptidase: pepA_1 (Back11_51250), pepA_2 (Back11_51690), pepA_3 (Back11_61860); dipeptidase D: Back11_54990.
- R-S-Cysteinylglycine <=> S-Substituted L-cysteine. R-S-Cysteinylglycine + H2O <=> S-Substituted L-cysteine + Glycine (R04951, EC 3.4.11.1, 3.4.13.-). Catalysed by leucyl aminopeptidase: pepA_1, pepA_2, pepA_3; dipeptidase D: Back11_54990.
- Glutathione disulfide <=> Glutathione. Hydrogen peroxide + 2 Glutathione <=> Glutathione disulfide + 2 H2O (R00274, EC 1.11.1.9). Catalysed by glutathione peroxidase: Back11_16520, gpo (Back11_41740), bsaA (Back11_50920).
- L-Fucose <=> L-Fuculose (R03163, EC 5.3.1.25, 5.3.1.3). Catalysed by L-fucose/D-arabinose isomerase: fucI_1 (Back11_04290), fucI_2 (Back11_44000).
- L-Fuculose 1-phosphate <=> Glycerone phosphate. L-Fuculose 1-phosphate <=> Glycerone phosphate + (S)-Lactaldehyde (R02262, EC 4.1.2.17). Catalysed by L-fuculose-phosphate aldolase: Back11_04300, Back11_49520, fucA.
- L-Fucono-1,5-lactone <=> L-Fuconate. L-Fucono-1,5-lactone + H2O <=> L-Fuconate (R10689, EC 3.1.1.120). Catalysed by L-fucono-1,5-lactonase: Back11_05590, Back11_08400, Back11_27700.
- Peptide <=> L-Proline. Peptide + H2O <=> L-Proline + Peptide (R00135, EC 3.4.11.5). Catalysed by proline iminopeptidase: Back11_20270.
- 4-Hydroxy-2-oxoglutarate <=> Glyoxylate. 4-Hydroxy-2-oxoglutarate <=> Pyruvate + Glyoxylate (R00470, EC 4.1.3.42). Catalysed by 2-dehydro-3-deoxyphosphogluconate aldolase / (4S)-4-hydroxy-2-oxoglutarate aldolase: Back11_32310.
- Nitrile <=> Ammonia. Nitrile + 2 H2O <=> Carboxylate + Ammonia (R00540, EC 3.5.5.1). Catalysed by nitrilase: Back11_31350.
- L-Asparagine <=> L-Aspartate. ATP + L-Aspartate + L-Glutamine + H2O <=> AMP + Diphosphate + L-Asparagine + L-Glutamate (R00578, EC 6.3.5.4). Catalysed by asparagine synthase (glutamine-hydrolysing): Back11_05220, asnB_1 (Back11_14720), Back11_34100, asnB_2 (Back11_43230).
- ITP <=> IMP. ITP + H2O <=> IMP + Diphosphate (R00720, EC 3.6.1.66). Catalysed by XTP/dITP diphosphohydrolase: Back11_05190.
- ITP <=> IDP. ATP + IDP <=> ADP + ITP (R00722, EC 2.7.4.6). Catalysed by nucleoside-diphosphate kinase: ndk_1, ndk_2.
- Ethanol <=> Acetaldehyde. Ethanol + NADP+ <=> Acetaldehyde + NADPH + H+ (R00746, EC 1.1.1.2). Catalysed by alcohol dehydrogenase (NADP+): adhA (Back11_41310).
- Ethanol <=> Acetaldehyde. Ethanol + NAD+ <=> Acetaldehyde + NADH + H+ (R00754, EC 1.1.1.1). Catalysed by acetaldehyde dehydrogenase / alcohol dehydrogenase: Back11_61890.
- D-Sorbitol <=> D-Fructose. D-Sorbitol + NAD+ <=> D-Fructose + NADH + H+ (R00875, EC 1.1.1.14). Catalysed by L-iditol 2-dehydrogenase: adh_3, Back11_19620, Back11_34810, Back11_34820, Back11_41600.
- D-Ribose <=> D-Ribose 5-phosphate. ATP + D-Ribose <=> ADP + D-Ribose 5-phosphate (R01051, EC 2.7.1.15). Catalysed by ribokinase: rbsK_1 (Back11_07530), rbsK_2 (Back11_35290), Back11_38800, rbsK_3 (Back11_54300), rbsK_4 (Back11_63770), rbsK_5 (Back11_63950).
- ADP-ribose <=> D-Ribose 5-phosphate. ADP-ribose + H2O <=> AMP + D-Ribose 5-phosphate (R01054, EC 3.6.1.13, 3.6.1.-). Catalysed by ADP-ribose diphosphatase: Back11_24160.
- Butanal <=> Butanoyl-CoA. Butanal + CoA + NAD+ <=> Butanoyl-CoA + NADH + H+ (R01172, EC 1.2.1.10). Catalysed by acetaldehyde dehydrogenase (acetylating): Back11_59760; acetaldehyde dehydrogenase / alcohol dehydrogenase: Back11_61890.
- O-Acetyl-L-homoserine <=> L-Homocysteine. O-Acetyl-L-homoserine + Hydrogen sulfide <=> L-Homocysteine + Acetate (R01287, EC 2.5.1.49). Catalysed by O-acetylhomoserine (thiol)-lyase: Back11_26790, Back11_36130.
- 2-Oxosuccinamate <=> Oxaloacetate. 2-Oxosuccinamate + H2O <=> Oxaloacetate + Ammonia (R00348, EC 3.5.1.3). Catalysed by omega-amidase: Back11_10150.
- 1,4-beta-D-Xylan <=> D-Xylose. D-Xylose + 1,4-beta-D-Xylan <=> 1,4-beta-D-Xylan + H2O (R01433, EC 3.2.1.37). Catalysed by xylan 1,4-beta-xylosidase: xynD (Back11_08390).
- D-Xylose <=> D-Xylonolactone. D-Xylose + NAD+ <=> D-Xylonolactone + NADH + H+ (R01429, EC 1.1.1.121, 1.1.1.175). Catalysed by D-xylose 1-dehydrogenase (NADP+, D-xylono-1,5-lactone-forming): socC (Back11_02790).
- D-Xylose <=> D-Xylonolactone. D-Xylose + NADP+ <=> D-Xylonolactone + NADPH + H+ (R01430, EC 1.1.1.179). Catalysed by D-xylose 1-dehydrogenase (NADP+, D-xylono-1,5-lactone-forming): socC.
- D-Xylose <=> D-Xylulose (R01432, EC 5.3.1.5). Catalysed by xylose isomerase: xylA, Back11_49770.
- Cob(I)alamin <=> Cobamide coenzyme. ATP + Cob(I)alamin <=> Triphosphate + Cobamide coenzyme (R01492, EC 2.5.1.17). Catalysed by cob(I)alamin adenosyltransferase: yvqK; cob(I)alamin adenosyltransferase: Back11_18230.
- Deoxycytidine <=> dCMP. dCMP + H2O <=> Deoxycytidine + Orthophosphate (R01664, EC 3.1.3.5, 3.1.3.89). Catalysed by 5'-nucleotidase: Back11_28600; 2',3'-cyclic-nucleotide 2'-phosphodiesterase / 3'-nucleotidase / 5'-nucleotidase: Back11_43430; 5'-deoxynucleotidase: Back11_00820.
- (R)-S-Lactoylglutathione <=> (R)-Lactate. (R)-S-Lactoylglutathione + H2O <=> Glutathione + (R)-Lactate (R01736, EC 3.1.2.6). Catalysed by hydroxyacylglutathione hydrolase: Back11_31280, Back11_59460.
- 2-Keto-D-gluconic acid <=> D-Gluconic acid. D-Gluconic acid + FAD <=> 2-Keto-D-gluconic acid + FADH2 (R01741, EC 1.1.99.3). Catalysed by gluconate 2-dehydrogenase alpha chain: Back11_20690; gluconate 2-dehydrogenase gamma chain: Back11_20680.
- O-Acetyl-L-homoserine <=> L-Homoserine. Acetyl-CoA + L-Homoserine <=> CoA + O-Acetyl-L-homoserine (R01776, EC 2.3.1.31). Catalysed by homoserine O-acetyltransferase/O-succinyltransferase: Back11_13570; homoserine O-succinyltransferase/O-acetyltransferase: Back11_29620.
- O-Acetyl-L-homoserine <=> L-Homocysteine. O-Acetyl-L-homoserine + Thiosulfate + Thioredoxin + H+ <=> L-Homocysteine + Sulfite + Thioredoxin disulfide + Acetate (R02026). Catalysed by cystathionine gamma-synthase: Back11_01110, Back11_29610; O-acetylhomoserine (thiol)-lyase: Back11_26790, Back11_36130.
- (S)-Lactaldehyde <=> Methylglyoxal. (S)-Lactaldehyde + NADP+ <=> Methylglyoxal + NADPH + H+ (R02260, EC 1.1.1.283). Catalysed by methylglyoxal/glyoxal reductase: ytbE (Back11_54940).
- Nicotinamide-beta-riboside <=> Nicotinamide. Nicotinamide-beta-riboside + Orthophosphate <=> Nicotinamide + alpha-D-Ribose 1-phosphate (R02294, EC 2.4.2.1). Catalysed by purine-nucleoside phosphorylase: deoD_1, deoD_3; purine-nucleoside phosphorylase: deoD_2.
- Nicotinamide-beta-riboside <=> Nicotinamide D-ribonucleotide. Nicotinamide D-ribonucleotide + H2O <=> Nicotinamide-beta-riboside + Orthophosphate (R02323, EC 3.1.3.5). Catalysed by 5'-nucleotidase: Back11_28600; 2',3'-cyclic-nucleotide 2'-phosphodiesterase / 3'-nucleotidase / 5'-nucleotidase: Back11_43430.
- Nicotinamide D-ribonucleotide <=> NAD+. ATP + Nicotinamide D-ribonucleotide <=> Diphosphate + NAD+ (R00137, EC 2.7.7.18). Catalysed by nicotinate-nucleotide adenylyltransferase: nadD.
- L-Rhamnose <=> L-Rhamnulose (R02437, EC 5.3.1.14). Catalysed by L-rhamnose isomerase: rhaA (Back11_02640); L-rhamnose isomerase / sugar isomerase: Back11_34790.
- L-Rhamnulose <=> L-Rhamnulose 1-phosphate. ATP + L-Rhamnulose <=> ADP + L-Rhamnulose 1-phosphate (R03014, EC 2.7.1.5). Catalysed by rhamnulokinase: Back11_02650, Back11_04310, Back11_43990.
- L-Rhamnofuranose <=> L-Rhamnono-1,4-lactone. L-Rhamnofuranose + NAD+ <=> L-Rhamnono-1,4-lactone + NADH + H+ (R03942, EC 1.1.1.173). Catalysed by L-rhamnose 1-dehydrogenase: fabG_2 (Back11_16610).
- L-Rhamnonate <=> 2-Dehydro-3-deoxy-L-rhamnonate. L-Rhamnonate <=> 2-Dehydro-3-deoxy-L-rhamnonate + H2O (R03774, EC 4.2.1.90). Catalysed by L-rhamnonate dehydratase: Back11_16600, Back11_19630.
- Deoxycytidine <=> Deoxyuridine. Deoxycytidine + H2O <=> Deoxyuridine + Ammonia (R02485, EC 3.5.4.5). Catalysed by cytidine deaminase: cdd.
- Deoxyuridine <=> dUMP. ATP + Deoxyuridine <=> ADP + dUMP (R02099, EC 2.7.1.21). Catalysed by thymidine kinase: tdk2.
- Deoxyuridine <=> dUMP. dUMP + H2O <=> Deoxyuridine + Orthophosphate (R02102, EC 3.1.3.5, 3.1.3.89). Catalysed by 5'-nucleotidase: Back11_28600; 2',3'-cyclic-nucleotide 2'-phosphodiesterase / 3'-nucleotidase / 5'-nucleotidase: Back11_43430; 5'-deoxynucleotidase: Back11_00820.
- Deoxyuridine <=> Uracil. Deoxyuridine + Orthophosphate <=> Uracil + 2-Deoxy-D-ribose 1-phosphate (R02484, EC 2.4.2.2, 2.4.2.1). Catalysed by pyrimidine-nucleoside phosphorylase: Back11_13510; purine-nucleoside phosphorylase: deoD_1, deoD_3; purine-nucleoside phosphorylase: deoD_2.
- (R)-S-Lactoylglutathione <=> Methylglyoxal. (R)-S-Lactoylglutathione <=> Glutathione + Methylglyoxal (R02530, EC 4.4.1.5). Catalysed by lactoylglutathione lyase: Back11_05820, Back11_15960, Back11_57620, ywbC (Back11_61590).
- beta-D-Fructose 6-phosphate <=> alpha-D-Glucose 6-phosphate. alpha-D-Glucose 6-phosphate <=> beta-D-Fructose 6-phosphate (R02740, EC 5.3.1.9). Catalysed by glucose-6-phosphate isomerase: pgi.
- 2-Deoxy-D-ribose 1-phosphate <=> 2-Deoxy-D-ribose 5-phosphate (R02749, EC 5.4.2.7). Catalysed by phosphopentomutase: deoB.
- 2-Deoxy-D-ribose 5-phosphate <=> D-Glyceraldehyde 3-phosphate. 2-Deoxy-D-ribose 5-phosphate <=> D-Glyceraldehyde 3-phosphate + Acetaldehyde (R01066, EC 4.1.2.4). Catalysed by deoxyribose-phosphate aldolase: deoC_1 (Back11_13470), deoC_2 (Back11_35940).
- 2-Deoxy-D-ribose 5-phosphate <=> Deoxyribose. 2-Deoxy-D-ribose 5-phosphate + ADP <=> Deoxyribose + ATP (R02750, EC 2.7.1.15). Catalysed by ribokinase: rbsK_1, rbsK_2, Back11_38800, rbsK_3, rbsK_4, rbsK_5.
- 3-Oxoacyl-[acyl-carrier protein] <=> (3R)-3-Hydroxyacyl-[acyl-carrier protein]. (3R)-3-Hydroxyacyl-[acyl-carrier protein] + NADP+ <=> 3-Oxoacyl-[acyl-carrier protein] + NADPH + H+ (R02767, EC 1.1.1.100). Catalysed by 3-oxoacyl-[acyl-carrier protein] reductase: Back11_08280, fabG_1, fabG_3, fabG_4, fabG_5, Back11_34440, Back11_37310, fabG_6, Back11_49940, Back11_58260, fabG_9, Back11_62630.
- (3R)-3-Hydroxyacyl-[acyl-carrier protein] <=> trans-2,3-Dehydroacyl-[acyl-carrier protein]. (3R)-3-Hydroxyacyl-[acyl-carrier protein] <=> trans-2,3-Dehydroacyl-[acyl-carrier protein] + H2O (R10208, EC 4.2.1.59). Catalysed by 3-hydroxyacyl-[acyl-carrier-protein] dehydratase: fabZ.
- UDP-N-acetylmuramoyl-L-alanine <=> UDP-N-acetylmuramoyl-L-alanyl-D-glutamate. ATP + UDP-N-acetylmuramoyl-L-alanine + D-Glutamate <=> ADP + Orthophosphate + UDP-N-acetylmuramoyl-L-alanyl-D-glutamate (R02783, EC 6.3.2.9). Catalysed by UDP-N-acetylmuramoylalanine--D-glutamate ligase: murD (Back11_25680).
- UDP-N-acetylmuramoyl-L-alanyl-gamma-D-glutamyl-L-lysine <=> UDPMurNAc(oyl-L-Ala-D-gamma-Glu-L-Lys-D-Ala-D-Ala). ATP + UDP-N-acetylmuramoyl-L-alanyl-gamma-D-glutamyl-L-lysine + D-Alanyl-D-alanine <=> ADP + Orthophosphate + UDPMurNAc(oyl-L-Ala-D-gamma-Glu-L-Lys-D-Ala-D-Ala) (R04573, EC 6.3.2.10). Catalysed by UDP-N-acetylmuramoyl-tripeptide--D-alanyl-D-alanine ligase: murF_1, murF_2.
- UDPMurNAc(oyl-L-Ala-D-gamma-Glu-L-Lys-D-Ala-D-Ala) <=> MurAc(oyl-L-Ala-D-gamma-Glu-L-Lys-D-Ala-D-Ala)-diphospho-undecaprenol. UDPMurNAc(oyl-L-Ala-D-gamma-Glu-L-Lys-D-Ala-D-Ala) + di-trans,poly-cis-Undecaprenyl phosphate <=> UMP + MurAc(oyl-L-Ala-D-gamma-Glu-L-Lys-D-Ala-D-Ala)-diphospho-undecaprenol (R05629, EC 2.7.8.13). Catalysed by phospho-N-acetylmuramoyl-pentapeptide-transferase: mraY.
- MurAc(oyl-L-Ala-D-gamma-Glu-L-Lys-D-Ala-D-Ala)-diphospho-undecaprenol <=> Undecaprenyl-diphospho-N-acetylmuramoyl-(N-acetylglucosamine)-L-alanyl-gamma-D-glutamyl-L-lysyl-D-alanyl-D-alanine. MurAc(oyl-L-Ala-D-gamma-Glu-L-Lys-D-Ala-D-Ala)-diphospho-undecaprenol + UDP-N-acetyl-alpha-D-glucosamine <=> Undecaprenyl-diphospho-N-acetylmuramoyl-(N-acetylglucosamine)-L-alanyl-gamma-D-glutamyl-L-lysyl-D-alanyl-D-alanine + UDP (R05662, EC 2.4.1.227). Catalysed by UDP-N-acetylglucosamine--N-acetylmuramyl-(pentapeptide) pyrophosphoryl-undecaprenol N-acetylglucosamine transferase: murG1, murG2.
- XTP <=> Xanthosine 5'-phosphate. XTP + H2O <=> Xanthosine 5'-phosphate + Diphosphate (R02720, EC 3.6.1.66). Catalysed by XTP/dITP diphosphohydrolase: Back11_05190.
- D-Sorbitol <=> L-Sorbose. D-Sorbitol + FAD <=> FADH2 + L-Sorbose (R02925, EC 1.1.99.21). Catalysed by D-sorbitol/glycerol dehydrogenase (acceptor) large subunit: fabG_8 (Back11_55830).
- Pantetheine <=> Pantetheine 4'-phosphate. ATP + Pantetheine <=> ADP + Pantetheine 4'-phosphate (R02971, EC 2.7.1.33). Catalysed by type III pantothenate kinase: coaX; type II pantothenate kinase: coaW.
- 3-Mercaptolactate <=> Mercaptopyruvate. 3-Mercaptolactate + NAD+ <=> Mercaptopyruvate + NADH + H+ (R03104, EC 1.1.1.27). Catalysed by L-lactate dehydrogenase: ldh1.
- UDP-N-acetylmuramoyl-L-alanine <=> UDP-N-acetylmuramate. ATP + UDP-N-acetylmuramate + L-Alanine <=> ADP + Orthophosphate + UDP-N-acetylmuramoyl-L-alanine (R03193, EC 6.3.2.8). Catalysed by UDP-N-acetylmuramate--alanine ligase: murC (Back11_05540).
- O-Acetyl-L-homoserine <=> L-Cystathionine. O-Acetyl-L-homoserine + L-Cysteine <=> L-Cystathionine + Acetate (R03217, EC 2.5.1.48). Catalysed by cystathionine gamma-synthase: Back11_01110, Back11_29610.
- 3-Hydroxyphenylacetate <=> 3,4-Dihydroxyphenylacetate. 3-Hydroxyphenylacetate + Oxygen + NADH + H+ <=> 3,4-Dihydroxyphenylacetate + NAD+ + H2O (R03299, EC 1.14.14.9). Catalysed by 4-hydroxyphenylacetate 3-monooxygenase: yoaI.
- 2-Carboxy-2,5-dihydro-5-oxofuran-2-acetate <=> 2-Oxo-2,3-dihydrofuran-5-acetate. 2-Carboxy-2,5-dihydro-5-oxofuran-2-acetate <=> 2-Oxo-2,3-dihydrofuran-5-acetate + CO2 (R03470, EC 4.1.1.44). Catalysed by 4-carboxymuconolactone decarboxylase: pcaC_1 (Back11_05850), Back11_15660, pcaC_2 (Back11_49560).
- 2',3'-Cyclic AMP <=> 3'-AMP. 2',3'-Cyclic AMP + H2O <=> 3'-AMP (R03537, EC 3.1.4.16). Catalysed by 2',3'-cyclic-nucleotide 2'-phosphodiesterase / 3'-nucleotidase / 5'-nucleotidase: Back11_43430; 2',3'-cyclic-nucleotide 2'-phosphodiesterase: ymdB (Back11_21400).
- 3'-AMP <=> Adenosine. 3'-AMP + H2O <=> Adenosine + Orthophosphate (R01562, EC 3.1.3.6). Catalysed by 2',3'-cyclic-nucleotide 2'-phosphodiesterase / 3'-nucleotidase / 5'-nucleotidase: Back11_43430.
- 2',3'-Cyclic UMP <=> 3'-UMP. 2',3'-Cyclic UMP + H2O <=> 3'-UMP (R03538, EC 3.1.4.16). Catalysed by 2',3'-cyclic-nucleotide 2'-phosphodiesterase / 3'-nucleotidase / 5'-nucleotidase: Back11_43430; 2',3'-cyclic-nucleotide 2'-phosphodiesterase: ymdB.
- 3'-UMP <=> Uridine. 3'-UMP + H2O <=> Uridine + Orthophosphate (R01877, EC 3.1.3.6). Catalysed by 2',3'-cyclic-nucleotide 2'-phosphodiesterase / 3'-nucleotidase / 5'-nucleotidase: Back11_43430.
- Carbamate <=> Carbamoyl phosphate. ATP + Carbamate <=> ADP + Carbamoyl phosphate (R01395, EC 6.3.5.5). Catalysed by carbamoyl-phosphate synthase large subunit: carB, Back11_63590; carbamoyl-phosphate synthase small subunit: pyrAA.
- D-Allose 6-phosphate <=> D-Allulose 6-phosphate (R09030, EC 5.3.1.6). Catalysed by ribose 5-phosphate isomerase B: ywlF, rpiB.
- L-Selenocysteine <=> L-Alanine + Hydrogen selenide. L-Selenocysteine + Reduced acceptor <=> Hydrogen selenide + L-Alanine + Acceptor (R03599, EC 4.4.1.16). Catalysed by cysteine desulfurase / selenocysteine lyase: nifS (Back11_10800), Back11_10940, sufS (Back11_28680), Back11_59680.
- Glutaminyl-tRNA <=> L-Glutamine. ATP + L-Glutamine + tRNA(Gln) <=> AMP + Diphosphate + Glutaminyl-tRNA (R03652, EC 6.1.1.18). Catalysed by glutaminyl-tRNA synthetase: Back11_51040.
- Phylloquinone <=> Phylloquinol. Phylloquinone + NADH + H+ <=> Phylloquinol + NAD+ (R03816, EC 1.6.5.2). Catalysed by NAD(P)H dehydrogenase (quinone): Back11_43120; NAD(P)H dehydrogenase (quinone): yweD, Back11_49140.
- Glutaminyl-tRNA <=> L-Glutamyl-tRNA(Gln). Glutaminyl-tRNA + L-Glutamate + Orthophosphate + ADP <=> L-Glutamyl-tRNA(Gln) + L-Glutamine + ATP + H2O (R03905, EC 6.3.5.7). Catalysed by aspartyl-tRNA(Asn)/glutamyl-tRNA(Gln) amidotransferase subunit A: gatA_2 (Back11_60370); aspartyl-tRNA(Asn)/glutamyl-tRNA(Gln) amidotransferase subunit B: gatB (Back11_60380); aspartyl-tRNA(Asn)/glutamyl-tRNA(Gln) amidotransferase subunit C: gatC (Back11_60360).
- L-Glutamyl-tRNA(Gln) <=> L-Glutamate. ATP + L-Glutamate + tRNA(Gln) <=> AMP + Diphosphate + L-Glutamyl-tRNA(Gln) (R03651, EC 6.1.1.24). Catalysed by nondiscriminating glutamyl-tRNA synthetase: gltX.
- 2',3'-Cyclic CMP <=> 3'-CMP. 2',3'-Cyclic CMP + H2O <=> 3'-CMP (R03929, EC 3.1.4.16). Catalysed by 2',3'-cyclic-nucleotide 2'-phosphodiesterase / 3'-nucleotidase / 5'-nucleotidase: Back11_43430; 2',3'-cyclic-nucleotide 2'-phosphodiesterase: ymdB.
- 3'-CMP <=> Cytidine. 3'-CMP + H2O <=> Cytidine + Orthophosphate (R02370, EC 3.1.3.6). Catalysed by 2',3'-cyclic-nucleotide 2'-phosphodiesterase / 3'-nucleotidase / 5'-nucleotidase: Back11_43430.
- 2-Aminoethylphosphonate <=> Phosphonoacetaldehyde. 2-Aminoethylphosphonate + Pyruvate <=> Phosphonoacetaldehyde + L-Alanine (R04152, EC 2.6.1.37). Catalysed by 2-aminoethylphosphonate-pyruvate transaminase: phnW (Back11_28790).
- Globoside <=> alpha-D-Galactosyl-(1->4)-beta-D-galactosyl-(1->4)-beta-D-glucosyl-(1<->1)-ceramide. alpha-D-Galactosyl-(1->4)-beta-D-galactosyl-(1->4)-beta-D-glucosyl-(1<->1)-ceramide + N-Acetyl-D-galactosamine <=> Globoside + H2O (R04184, EC 3.2.1.52). Catalysed by hexosaminidase: Back11_30530, Back11_62980.
- alpha-D-Galactosyl-(1->4)-beta-D-galactosyl-(1->4)-beta-D-glucosyl-(1<->1)-ceramide <=> Lactosylceramide. alpha-D-Galactosyl-(1->4)-beta-D-galactosyl-(1->4)-beta-D-glucosyl-(1<->1)-ceramide + H2O <=> D-Galactose + Lactosylceramide (R03618, EC 3.2.1.22). Catalysed by alpha-galactosidase: melA, Back11_19070; alpha-galactosidase: Back11_02100, Back11_15520, Back11_33780, Back11_55350.
- 2-Methylbut-2-enoyl-CoA <=> (S)-2-Methylbutanoyl-CoA. (S)-2-Methylbutanoyl-CoA + Acceptor <=> 2-Methylbut-2-enoyl-CoA + Reduced acceptor (R03172, EC 1.3.8.1). Catalysed by butyryl-CoA dehydrogenase: Back11_35810.
- N-Acetyl-D-galactosaminyl-(N-acetylneuraminyl)-D-galactosyl-D-glucosylceramide <=> GM3. N-Acetyl-D-galactosaminyl-(N-acetylneuraminyl)-D-galactosyl-D-glucosylceramide + H2O <=> GM3 + N-Acetyl-D-galactosamine (R04586, EC 3.2.1.52). Catalysed by hexosaminidase: Back11_30530, Back11_62980.
- L-Selenocysteine <=> L-Selenocystathionine. O-Phosphorylhomoserine + L-Selenocysteine <=> L-Selenocystathionine + Orthophosphate (R04944, EC 2.5.1.48). Catalysed by cystathionine gamma-synthase: Back11_01110, Back11_29610.
- L-Selenocystathionine <=> Selenohomocysteine. L-Selenocystathionine + H2O <=> Selenohomocysteine + Ammonia + Pyruvate (R04941, EC 4.4.1.13). Catalysed by cysteine-S-conjugate beta-lyase: metC.
- Selenohomocysteine <=> L-Selenomethionine. Selenohomocysteine + 5-Methyltetrahydropteroyltri-L-glutamate <=> L-Selenomethionine + Tetrahydropteroyltri-L-glutamate (R09365, EC 2.1.1.13, 2.1.1.14). Catalysed by 5-methyltetrahydrofolate--homocysteine methyltransferase: metH; 5-methyltetrahydropteroyltriglutamate--homocysteine methyltransferase: metE; methionine synthase / methylenetetrahydrofolate reductase (NADH): yitJ.
- L-Selenomethionine <=> Selenomethionyl-tRNA(Met). ATP + L-Selenomethionine + tRNA(Met) <=> AMP + Diphosphate + Selenomethionyl-tRNA(Met) (R04773, EC 6.1.1.10). Catalysed by methionyl-tRNA synthetase: metS (Back11_24830), metG2 (Back11_62120).
- L-Selenocysteine <=> L-Selenocystathionine. O-Succinyl-L-homoserine + L-Selenocysteine <=> L-Selenocystathionine + Succinate (R04946, EC 2.5.1.48). Catalysed by cystathionine gamma-synthase: Back11_01110, Back11_29610.
- GA2 <=> Lactosylceramide. GA2 + H2O <=> Lactosylceramide + N-Acetyl-D-galactosamine (R03492, EC 3.2.1.52). Catalysed by hexosaminidase: Back11_30530, Back11_62980.
- 2',3'-Cyclic GMP <=> Guanosine 3'-phosphate. 2',3'-Cyclic GMP + H2O <=> Guanosine 3'-phosphate (R05135, EC 3.1.4.16). Catalysed by 2',3'-cyclic-nucleotide 2'-phosphodiesterase / 3'-nucleotidase / 5'-nucleotidase: Back11_43430; 2',3'-cyclic-nucleotide 2'-phosphodiesterase: ymdB.
- Guanosine 3'-phosphate <=> Guanosine. Guanosine 3'-phosphate + H2O <=> Guanosine + Orthophosphate (R02148, EC 3.1.3.6). Catalysed by 2',3'-cyclic-nucleotide 2'-phosphodiesterase / 3'-nucleotidase / 5'-nucleotidase: Back11_43430.
- trans-3-Chloroallyl aldehyde <=> trans-3-Chloro-2-propene-1-ol. trans-3-Chloro-2-propene-1-ol + NAD+ <=> trans-3-Chloroallyl aldehyde + NADH + H+ (R05233, EC 1.1.1.1). Catalysed by acetaldehyde dehydrogenase / alcohol dehydrogenase: Back11_61890.
- cis-3-Chloroallyl aldehyde <=> cis-3-Chloro-2-propene-1-ol. cis-3-Chloro-2-propene-1-ol + NAD+ <=> cis-3-Chloroallyl aldehyde + NADH + H+ (R05234, EC 1.1.1.1). Catalysed by acetaldehyde dehydrogenase / alcohol dehydrogenase: Back11_61890.
- Chloroacetic acid <=> Glycolate. Chloroacetic acid + H2O <=> Glycolate + Hydrochloric acid (R05287, EC 3.8.1.2). Catalysed by 2-haloacid dehalogenase: Back11_56610.
- cis-2-Chloro-4-carboxymethylenebut-2-en-1,4-olide <=> 2-Chloromaleylacetate. cis-2-Chloro-4-carboxymethylenebut-2-en-1,4-olide + H2O <=> 2-Chloromaleylacetate (R05511, EC 3.1.1.45). Catalysed by carboxymethylenebutenolidase: Back11_25050.
- 4-Chlorocatechol <=> 5-Chloro-2-hydroxymuconic semialdehyde. 4-Chlorocatechol + Oxygen <=> 5-Chloro-2-hydroxymuconic semialdehyde (R05406, EC 1.13.11.2). Catalysed by catechol 2,3-dioxygenase: catE.
- (R)-Lipoate <=> Lipoyl-AMP. ATP + (R)-Lipoate <=> Diphosphate + Lipoyl-AMP (R07770, EC 6.3.1.20). Catalysed by lipoate---protein ligase: lplA.
- 4-Fluoromuconolactone <=> 2-Maleylacetate. 4-Fluoromuconolactone + H2O <=> 2-Maleylacetate + Hydrofluoric acid (R08121, EC 3.1.1.45). Catalysed by carboxymethylenebutenolidase: Back11_25050.
- 1D-chiro-Inositol <=> 1-Keto-D-chiro-inositol. 1D-chiro-Inositol + NAD+ <=> 1-Keto-D-chiro-inositol + NADH + H+ (R09951, EC 1.1.1.369). Catalysed by myo-inositol 2-dehydrogenase / D-chiro-inositol 1-dehydrogenase: Back11_33850, Back11_42370, Back11_48560, Back11_51100.
- 1-Keto-D-chiro-inositol <=> 2,4,6/3,5-Pentahydroxycyclohexanone (R09952, EC 5.3.99.11). Catalysed by 2-keto-myo-inositol isomerase: lolI (Back11_16420).
- scyllo-Inositol <=> 2,4,6/3,5-Pentahydroxycyclohexanone. scyllo-Inositol + NADP+ <=> 2,4,6/3,5-Pentahydroxycyclohexanone + NADPH + H+ (R09954, EC 1.1.1.-). Catalysed by scyllo-inositol 2-dehydrogenase (NADP+): yulF (Back11_16510).
- Linamarin <=> Acetone cyanohydrin. Linamarin + H2O <=> Acetone cyanohydrin + beta-D-Glucose (R10040, EC 3.2.1.21). Catalysed by beta-glucosidase: Back11_02280, Back11_16860, Back11_20250, bglX, Back11_43170.
- L-Rhamnose <=> L-Rhamnono-1,4-lactone. L-Rhamnose + NADP+ <=> L-Rhamnono-1,4-lactone + NADPH + H+ (R10788, EC 1.1.1.377, 1.1.1.378). Catalysed by L-rhamnose 1-dehydrogenase: fabG_2.
- (S)-2-Aminobutanoate <=> 2-Oxobutanoate. (S)-2-Aminobutanoate + 2-Oxoglutarate <=> 2-Oxobutanoate + L-Glutamate (R10991, EC 2.6.1.42). Catalysed by branched-chain amino acid aminotransferase: ilvE, ilvK.
- L-Rhamnose <=> L-Rhamnono-1,4-lactone. L-Rhamnose + NAD+ <=> L-Rhamnono-1,4-lactone + NADH + H+ (R10995, EC 1.1.1.378). Catalysed by L-rhamnose 1-dehydrogenase: fabG_2.
- (R)-Lipoate <=> Enzyme N6-(lipoyl)lysine. ATP + (R)-Lipoate + [Lipoyl-carrier protein]-L-lysine <=> Protein N6-(lipoyl)lysine + AMP + Diphosphate (R11143, EC 6.3.1.20). Catalysed by lipoate---protein ligase: lplA.
- Isomaltose <=> D-Glucose. Isomaltose + H2O <=> alpha-D-Glucose + D-Glucose (R01718, EC 3.2.1.10). Catalysed by oligo-1,6-glucosidase: malL.
- Acyl-[acyl-carrier protein] <=> Acyl phosphate. Acyl-[acyl-carrier protein] + Orthophosphate <=> Acyl phosphate + Acyl-carrier protein (R12240, EC 2.3.1.274). Catalysed by phosphate acyltransferase: plsX (Back11_22570).
- (R)-Lipoate <=> Lipoylprotein. ATP + (R)-Lipoate + Glycine cleavage system H <=> Lipoylprotein + AMP + Diphosphate (R12433, EC 6.3.1.20). Catalysed by lipoate---protein ligase: lplA.
- Dihydrolipoate <=> Dihydrolipoyl-AMP. ATP + Dihydrolipoate <=> Dihydrolipoyl-AMP + Diphosphate (R12434). Catalysed by lipoate---protein ligase: lplA.
- Daidzin <=> Daidzein. Daidzin + H2O <=> Daidzein + beta-D-Glucose (R13051, EC 3.2.1.21). Catalysed by beta-glucosidase: Back11_02280, Back11_16860, Back11_20250, bglX, Back11_43170.
- Acyl-[acyl-carrier protein] + Malonyl-[acyl-carrier protein] <=> 3-Oxoacyl-[acyl-carrier protein] + CO2 + Acyl-carrier protein (R02768, EC 2.3.1.179). Catalysed by 3-oxoacyl-[acyl-carrier-protein] synthase II: pksF, Back11_11110, fabF.

[Other genes on the map]
- atpB (Back11_51910): ATP synthase subunit a [K02108]
- atpF (Back11_51930): ATP synthase subunit b [K02109]
- Back11_51920: hypothetical protein [K02110]
- Back11_51950: ATP synthase F0F1 subunit alpha [K02111; EC 7.1.2.2, 7.2.2.1]
- atpD (Back11_51970): ATP synthase subunit beta [K02112; EC 7.1.2.2, 7.2.2.1]
- atpH (Back11_51940): ATP synthase subunit delta [K02113]
- atpC (Back11_51980): ATP synthase epsilon chain [K02114]
- atpG (Back11_51960): ATP synthase gamma chain [K02115]
- Back11_35260: cytochrome c oxidase subunit 1 [K02274; EC 7.1.1.9]
- Back11_04390: hypothetical protein [K02275; EC 7.1.1.9]
- Back11_32200: hypothetical protein [K02275; EC 7.1.1.9]
- ctaC (Back11_35270): cytochrome c oxidase subunit 2 [K02275; EC 7.1.1.9]
- Back11_62640: hypothetical protein [K02275; EC 7.1.1.9]
- ctaE (Back11_35250): cytochrome B oxidoreductase [K02276; EC 7.1.1.9]
- Back11_35240: hypothetical protein [K02277; EC 7.1.1.9]
- cyoC_1 (Back11_17010): cytochrome o ubiquinol oxidase subunit III [K02299]
- cyoC_2 (Back11_60150): cytochrome bo(3) ubiquinol oxidase subunit 3 [K02299]
- cyoD_1 (Back11_17000): cytochrome o ubiquinol oxidase subunit IV [K02300]
- cyoD_2 (Back11_60160): cytochrome o ubiquinol oxidase subunit IV [K02300]
- fucU (Back11_04320): fucose isomerase [K02431; EC 5.1.3.29]
- Back11_27160: hypothetical protein [K02564; EC 3.5.99.6]
- nagB_1 (Back11_28120): glucosamine-6-phosphate deaminase 1 [K02564; EC 3.5.99.6]
- nagB_2 (Back11_38190): glucosamine-6-phosphate deaminase [K02564; EC 3.5.99.6]
- Back11_57750: glucosamine-6-phosphate isomerase [K02564; EC 3.5.99.6]
- gamA (Back11_63340): putative glucosamine-6-phosphate deaminase 2 [K02564; EC 3.5.99.6]
- Back11_09590: hypothetical protein [K03693]
- Back11_16790: dehydrogenase [K03885; EC 1.6.5.9]
- yumB (Back11_29970): NADH dehydrogenase-like protein YumB [K03885; EC 1.6.5.9]
- yutJ (Back11_30140): NADH dehydrogenase-like protein YutJ [K03885; EC 1.6.5.9]
- Back11_49020: NADH dehydrogenase [K03885; EC 1.6.5.9]
- qcrA (Back11_23150): menaquinol-cytochrome C reductase iron-sulfur subunit [K03886; EC 7.1.1.8]
- Back11_33950: hypothetical protein [K03886; EC 7.1.1.8]
- Back11_23140: cytochrome b6 [K03887; EC 7.1.1.8]
- qcrC (Back11_23130): menaquinol-cytochrome c reductase cytochrome b/c subunit [K03888; EC 7.1.1.8]
- pbp2_1 (Back11_08700): penicillin-binding protein 2 [K05515; EC 3.4.16.4]
- Back11_21230: hypothetical protein [K07258; EC 3.4.16.4]
- dacB (Back11_23880): D-alanyl-D-alanine carboxypeptidase DacB [K07258; EC 3.4.16.4]
- dacF_1 (Back11_24060): D-alanyl-D-alanine carboxypeptidase DacF [K07258; EC 3.4.16.4]
- dacA (Back11_46510): D-alanyl-D-alanine carboxypeptidase [K07258; EC 3.4.16.4]
- Back11_14010: hypothetical protein [K07260; EC 3.4.17.14]
- dacF_2 (Back11_35640): D-alanyl-D-alanine carboxypeptidase [K07260; EC 3.4.17.14]
- Back11_54180: D-Ala-D-Ala carboxypeptidase VanY [K07260; EC 3.4.17.14]
- spoVD (Back11_25720): stage V sporulation protein D [K08384]
- Back11_25730: penicillin-binding protein [K08724]
- crtP (Back11_13210): diapolycopene oxygenase [K10210; EC 1.14.99.44]
- pbpF (Back11_11230): penicillin-binding protein 1F [K12555; EC 2.4.99.28, 3.4.16.4]
- Back11_19370: peptidase [K12555; EC 2.4.99.28, 3.4.16.4]
- Back11_54690: hypothetical protein [K16260]
- Back11_54820: hypothetical protein [K16937; EC 1.8.5.2]
- sapM (Back11_20560): acid phosphatase [K21302; EC 3.1.3.64]
- Back11_45200: penicillin-binding protein [K21464; EC 2.4.99.28, 3.4.16.4]
- pbp2_2 (Back11_30260): penicillin-binding protein 2 [K21465]
- Back11_36590: hypothetical protein [K21469; EC 3.4.16.4]

[Modules complete in this genome]
- Lysine biosynthesis, DAP dehydrogenase pathway, aspartate => lysine (M00526)
- Lysine biosynthesis, DAP aminotransferase pathway, aspartate => lysine (M00527)
- Valine/isoleucine biosynthesis, pyruvate => valine / 2-oxobutanoate => isoleucine (M00019)
- Serine biosynthesis, glycerate-3P => serine (M00020)
- Cysteine biosynthesis, serine => cysteine (M00021)
- Shikimate pathway, phosphoenolpyruvate + erythrose-4P => chorismate (M00022)
- Riboflavin biosynthesis, plants and bacteria, GTP => riboflavin/FMN/FAD (M00125)
- C10-C20 isoprenoid biosynthesis, bacteria (M00364)
- Histidine biosynthesis, PRPP => histidine (M00026)
- Ornithine biosynthesis, glutamate => ornithine (M00028)
- De novo purine biosynthesis, PRPP + glutamine => IMP (M00048)
- Adenine ribonucleotide biosynthesis, IMP => ADP,ATP (M00049)
- Guanine ribonucleotide biosynthesis, IMP => GDP,GTP (M00050)
- Pyrimidine ribonucleotide biosynthesis, UMP => UDP/UTP,CDP/CTP (M00052)
- Deoxyribonucleotide biosynthesis, ADP/GDP/CDP/UDP => dATP/dGTP/dCTP/dUTP (M00053)
- Methionine salvage pathway (M00034)
- beta-Oxidation, acyl-CoA synthesis (M00086)
- Polyamine biosynthesis, arginine => agmatine => putrescine => spermidine (M00133)
- Citrate cycle, first carbon oxidation, oxaloacetate => 2-oxoglutarate (M00010)
- Citrate cycle, second carbon oxidation, 2-oxoglutarate => oxaloacetate (M00011)
- Glycolysis, core module involving three-carbon compounds (M00002)
- Pentose phosphate pathway (Pentose phosphate cycle) (M00004)
- PRPP biosynthesis, ribose-5P => PRPP (M00005)
- Pentose phosphate pathway, oxidative phase, glucose-6P => ribulose-5P (M00006)
- Glycolysis (Embden-Meyerhof pathway), glucose => pyruvate (M00001)
- NAD biosynthesis, aspartate => quinolinate => NAD (M00115)
- Pantothenate biosynthesis, valine/L-aspartate => pantothenate (M00119)
- Pentose phosphate pathway, non-oxidative phase, fructose-6P => ribose-5P (M00007)
- Citrate cycle (TCA cycle, Krebs cycle) (M00009)
- Proline biosynthesis, glutamate => proline (M00015)
- Methionine biosynthesis, aspartate => homoserine => methionine (M00017)
- Threonine biosynthesis, aspartate => homoserine => threonine (M00018)
- Coenzyme A biosynthesis, pantothenate => CoA (M00120)
- Biotin biosynthesis, pimeloyl-ACP/CoA => biotin (M00123)
- C5 isoprenoid biosynthesis, non-mevalonate pathway (M00096)
- Acylglycerol degradation (M00098)
- Cytochrome bc1 complex respiratory unit (M00151)
- Cytochrome c oxidase, prokaryotes (M00155)
- UDP-Glc biosynthesis, Glc => UDP-Glc (M00549)
- Galactose degradation, Leloir pathway, galactose => alpha-D-glucose-1P (M00632)
- UDP-Gal biosynthesis, Gal => UDP-Gal (M00554)
- Isoleucine biosynthesis, threonine => 2-oxobutanoate => isoleucine (M00570)
- F-type ATPase, prokaryotes and chloroplasts (M00157)
- Phosphate acetyltransferase-acetate kinase pathway, acetyl-CoA => acetate (M00579)
- Leucine biosynthesis, 2-oxoisovalerate => 2-oxoisocaproate (M00432)
- Fatty acid biosynthesis, initiation (M00082)
- Fatty acid biosynthesis, elongation (M00083)
- CAM (Crassulacean acid metabolism), dark (M00168)
- Pyruvate oxidation, pyruvate => acetyl-CoA (M00307)
- Phosphatidylethanolamine (PE) biosynthesis, PA => PS => PE (M00093)
- Arginine biosynthesis, ornithine => arginine (M00844)
- dTDP-L-Rha biosynthesis, Glc-1P => dTDP-L-Rha (M00793)
- Glycogen biosynthesis, glucose-1P => glycogen/starch (M00854)
- Lipoic acid biosynthesis, plants and bacteria, octanoyl-ACP => dihydrolipoyl-E2/H (M00881)
- Molybdenum cofactor biosynthesis, GTP => molybdenum cofactor (M00880)
- Pyrimidine deoxyribonucleotide biosynthesis, UDP => dTTP (M00938)
- Proline degradation, proline => glutamate (M00970)
- Proline metabolism (M00972)
- Heme biosynthesis, bacteria, glutamyl-tRNA => coproporphyrin III => heme (M00926)
- UDP-GlcNAc biosynthesis, prokaryotes, Fru-6P => UDP-GlcNAc (M00909)
- Pyridoxal phosphate biosynthesis, R5P + glyceraldehyde-3P + glutamine => pyridoxal-P (M00916)
- UDP-MurNAc biosynthesis, Fru-6P => UDP-MurNAc (M00995)
- PreQ1 biosynthesis, GTP => 7-Aminomethyl-7-deazaguanine (M00988)
- UDP-GlcA/GalA biosynthesis, UDP-Glc => UDP-GlcA => UDP-GalA (M00999)
- Methylcitrate cycle (M00982)
- GDP-Man biosynthesis, Fru-6P => GDP-Man (M01000)
